mupirocin biosynthesis in an organism or community that the file does not name
Subsystem of BY (cumbof/muODE), a genome-scale metabolic model of an organism or community that the file does not name. It holds 3 reactions and 5 genes.

1. Malonyl-CoA:[acyl-carrier-protein] S-malonyltransferase, EC 2.3.1.85, 2.3.1.86
   Malonyl-CoA + ACP -> CoA + Malonyl-acyl-carrierprotein-  (cytosol)
   Genes: CM170637_1_1482 or CM170637_1_17 or CM170637_1_3739 or CM170637_1_645
   KEGG R01626; MetaNetX MNXR101421

2. malonyl-[acyl-carrier-protein] carboxy-lyase, EC 2.3.1.-, 2.3.1.41, 4.1.1.-
   H+ + Malonyl-acyl-carrierprotein- -> CO2 + Acetyl-ACP  (cytosol)
   KEGG R09482; MetaNetX MNXR101327

3. dTDP-4-amino-4,6-dideoxy-D-glucose acetyltransferase, EC 4.6.1.12
   Acetyl-CoA + dTDP-4-amino-4,6-dideoxy-D-galactose -> H+ + CoA + dTDP-4-acetamido-4,6-dideoxy-D-galactose  (cytosol)
   Genes: CM170637_1_258 or CM170637_1_3739
   KEGG R10142; MetaNetX MNXR104757